One subsystem of Latilactobacillus_curvatus_ELA204098__testmultiplegenomes.RAST.fbamodel (TheMEMOLab/SalmonMicrobialGenomeAtlas_SMGA), a genome-scale metabolic model of Latilactobacillus curvatus: 16 reactions and 1 gene.
The model file names no subsystems; reactions are grouped by the subsystem or pathway that their identifiers have in BiGG, VMH, KEGG or MetaCyc, so a group may be only a fragment of its pathway.

- UDP-N-acetylglucosamine + H+ + HMA => UDP-3-O-(beta-hydroxymyristoyl)-N-acetylglucosamine + ACP in the cytosol_0. 3 Hydroxytetradecanoly acyl carrier protein UDP N acetyl glucosamine 3 O 3 hydroxytetradecanoyltransferase (EC 2.3.1.129), encoded by Latilactobacillus_curvatus_ELA204098__testmultiplegenomes.RAST.CDS.511.
- UDP-3-O-(beta-hydroxymyristoyl)-N-acetylglucosamine + H2O => UDP-3-O-(beta-hydroxymyristoyl)-D-glucosamine + Acetate in the cytosol_0. UDP 3 O 3R 3 hydroxymyristoyl N acetylglucosamine amidohydrolase (EC 3.5.1.108), encoded by unknown gene.
- UDP-3-O-(beta-hydroxymyristoyl)-D-glucosamine + HMA => ACP + UDP-2,3-bis(3-hydroxytetradecanoyl)glucosamine in the cytosol_0. 3R 3 hydroxymyristoyl acyl carrier protein UDP 3 O 3R 3 hydroxymyristoyl alpha D glucosamine N acetyltransferase (EC 2.3.1.191), encoded by unknown gene.
- Lipid X + UDP-2,3-bis(3-hydroxytetradecanoyl)glucosamine => UDP + Lipid A disaccharide in the cytosol_0. UDP 2 3 bis3 hydroxytetradecanoylglucosamine 2 3 bis 3 hydroxytetradecanoyl alpha D glucosaminyl 1 phosphate 2 3 bis3 hydroxytetradecanoyl glucosaminyltransferase (EC 2.4.1.182), encoded by unknown gene.
- ATP + Lipid A disaccharide => Lipid IV(A) + H+ + ADP in the cytosol_0. ATP 2 3 2 3 tetrakis3 hydroxytetradecanoyl D glucosaminyl beta D 1 6 glucosaminyl alpha phosphate 4 O phosphotransferase (EC 2.7.1.130), encoded by unknown gene.
- CMP-KDO + Lipid IV(A) => H+ + CMP + KDO-lipid IV(A) in the cytosol_0. CMP 3 deoxy D manno oct 2 ulosonate lipid IVA 3 deoxy D manno oct 2 ulosonate transferase (EC 2.4.99.12), encoded by unknown gene.
- KDO-lipid IV(A) + CMP-KDO => kdo2-lipid iva + CMP + H+ in the cytosol_0. CMP 3 deoxy D manno oct 2 ulosonate KDO lipid IVA 3 deoxy D manno oct 2 ulosonate transferase (EC 2.4.99.13), encoded by unknown gene.
- Dodecanoyl-ACP + kdo2-lipid iva => Lauroyl-KDO2-lipid IV(A) + ACP in the cytosol_0. Endotoxin Synthesis (lauroyl transferase) (EC 2.3.1.-, 2.3.1.241), encoded by unknown gene.
- Lauroyl-KDO2-lipid IV(A) + Myristoyl-ACP => kdo2-lipid a + ACP in the cytosol_0. Endotoxin Synthesis (myristoyl transferase) (EC 2.3.1.-), encoded by unknown gene.
- UDP-2,3-bis(3-hydroxytetradecanoyl)glucosamine + H2O => UMP + 2 H+ + Lipid X in the cytosol_0. UDP 2 3 bis3R 3 hydroxymyristoyl alpha D glucosamine 2 3 bis3R 3 hydroxymyristoyl beta D glucosaminyl 1 phosphate phosphohydrolase (EC 3.6.1.54), encoded by unknown gene.
- CTP + KDO => CMP-KDO + H+ + PPi in the cytosol_0. CTP:3-deoxy-D-manno-octulosonate cytidylyltransferase (EC 2.7.7.38), encoded by unknown gene.
- Sedoheptulose7-phosphate => D-Glycero-D-manno-heptose7-phosphate in the cytosol_0. D glycero beta D manno heptose 7 phosphate aldose ketose isomerase (EC 5.3.1.28), encoded by unknown gene.
- D-Glycero-D-manno-heptose7-phosphate + ATP => D-Glycero-D-manno-heptose1-7-bisphosphate + ADP + H+ in the cytosol_0. ATP D glycero beta D manno heptose 7 phosphate 1 phosphotransferase (EC 2.7.1.167), encoded by unknown gene.
- H2O + D-Glycero-D-manno-heptose1-7-bisphosphate => Phosphate + D-Glycero-D-manno-heptose1-phosphate in the cytosol_0. D glycero beta D manno heptose 1 7 bisphosphate 7 phosphohydrolase (EC 3.1.3.82), encoded by unknown gene.
- ATP + D-Glycero-D-manno-heptose1-phosphate => PPi + ADP-D-glycero-D-manno-heptose in the cytosol_0. ATP D glycero beta D manno heptose 1 phosphate adenylyltransferase (EC 2.7.7.70), encoded by unknown gene.
- ADP-D-glycero-D-manno-heptose => ADP-L-glycero-D-manno-heptose in the cytosol_0. ADP-D-glycero-D-manno-heptose 6-epimerase (EC 5.1.3.20), encoded by unknown gene.

Subsystem: Lipopolysaccharide biosynthesis